Organism: Homo sapiens
Category: Metabolic

Reactions and transport
1. NADH + Dihydroxyacetone phosphate + Hydrogen Ion => NAD + Glycerol 3-phosphate; catalyst: Glycerol-3-phosphate dehydrogenase [NAD(+)], cytoplasmic (GPD1)
2. Octanoyl-CoA + Glycerol 3-phosphate => Coenzyme A + LPA(8:0/0:0); catalyst: Glycerol-3-phosphate acyltransferase 1, mitochondrial (GPAM)
3. LPA(8:0/0:0) + Isodocosanoyl-CoA => Coenzyme A + PA(8:0/i-22:0); catalyst: 1-acyl-sn-glycerol-3-phosphate acyltransferase alpha (AGPAT1)
4. Water + PA(8:0/i-22:0) => DG(8:0/i-22:0/0:0) + Phosphate; catalyst: Phosphatidate phosphatase LPIN1 (LPIN1)
5. DG(8:0/i-22:0/0:0) + Isoeicosanoyl-CoA => Coenzyme A + TG(8:0/i-22:0/i-20:0); catalyst: Diacylglycerol O-acyltransferase 1 (DGAT1)

Linked pathways
Glycolysis via Dihydroxyacetone phosphate

Proteins
Glycerol-3-phosphate acyltransferase 1, mitochondrial (GPAM, Q9HCL2); Glycerol-3-phosphate dehydrogenase [NAD(+)], cytoplasmic (GPD1, P21695); 1-acyl-sn-glycerol-3-phosphate acyltransferase alpha (AGPAT1, Q99943); Diacylglycerol O-acyltransferase 1 (DGAT1, O75907); Phosphatidate phosphatase LPIN1 (LPIN1, Q14693)

Metabolites
Coenzyme A; DG(8:0/i-22:0/0:0); Dihydroxyacetone phosphate; Glycerol 3-phosphate; Hydrogen Ion; Isodocosanoyl-CoA; Isoeicosanoyl-CoA; LPA(8:0/0:0); NAD; NADH; Octanoyl-CoA; PA(8:0/i-22:0); Phosphate; TG(8:0/i-22:0/i-20:0); Water

Summary
A triglyceride (TG, triacylglycerol, TAG, or triacylglyceride) is an ester derived from glycerol and three fatty acids. Triglycerides are the main constituents of body fat in humans and other animals, as well as vegetable fat. They are also present in the blood to enable the bidirectional transference of adipose fat and blood glucose from the liver, and are a major component of human skin oils. (Wikipedia) De novo biosynthesis of triglycerides is also known as the phosphatidic acid pathway, and it is mainly associated with the liver and adipose tissue. All membrane-localized enzymes are coloured dark green in the image. First, dihydroxyacetone phosphate (or glycerone phosphate) from glycolysis is used by the cytosolic enzyme glycerol-3-phosphate dehydrogenase [NAD(+)] to synthesize sn-glycerol 3-phosphate. Second, the mitochondrial outer membrane enzyme glycerol-3-phosphate acyltransferase esterifies an acyl-group to the sn-1 position of sn-glycerol 3-phosphate to form 1-acyl-sn-glycerol 3-phosphate (lysophosphatidic acid or LPA). The next three steps are localized to the endoplasmic reticulum membrane. The enzyme 1-acyl-sn-glycerol-3-phosphate acyltransferase converts LPA into phosphatidic acid (1,2-diacyl-sn-glycerol 3-phosphate) by esterifying an acyl-group to the sn-2 position of the glycerol backbone. Next, magnesium-dependent phosphatidate phosphatase catalyzes the conversion of phosphatidic acid into diacylglycerol. Last, the enzyme diacylglycerol O-acyltransferase synthesizes triacylglycerol from diacylglycerol and a fatty acyl-CoA.

References
PMID 18238778, PMID 21873652, PMID 16214399, PMID 8944226, PMID 24549054, PMID 7772607, PMID 14702039, PMID 17974005

Pathway: De Novo Triacylglycerol Biosynthesis TG(8:0/i-22:0/i-20:0) (SMP0037832, PW038735)